AGORA 1.03 Enterobacter hormaechei YT3: Purine synthesis
Organism: Enterobacter hormaechei YT3
13 reactions and 13 genes.

- N6-(1,2-Dicarboxyethyl)-AMP <=> AMP + Fumarate in the cytosol. adenylsuccinate lyase (EC 4.3.2.2), encoded by g.31510.CDS.2630 or g.31510.CDS.2630.
- (S)-2-[5-Amino-1-(5-phospho-D-ribosyl)imidazole-4-carboxamido]succinate <=> 5-Amino-1-(5-Phospho-D-ribosyl)imidazole-4-carboxamide + Fumarate in the cytosol. adenylosuccinate lyase (EC 4.3.2.2), encoded by g.31510.CDS.2630 or g.31510.CDS.2630.
- 10-Formyltetrahydrofolate + 5-Amino-1-(5-Phospho-D-ribosyl)imidazole-4-carboxamide <=> 5-Formamido-1-(5-phospho-D-ribosyl)imidazole-4-carboxamide + 5,6,7,8-Tetrahydrofolate in the cytosol. Phosphoribosylaminoimidazolecarboxamide Formyltransferase (EC 2.1.2.3), encoded by g.31510.CDS.1649 and g.31510.CDS.1649.
- H2O + IMP <=> 5-Formamido-1-(5-phospho-D-ribosyl)imidazole-4-carboxamide in the cytosol. IMP Cyclohydrolase (EC 2.1.2.3, 3.5.4.10), encoded by g.31510.CDS.1649 and g.31510.CDS.1649.
- L-glutamine + H2O + 5-Phospho-alpha-D-ribose 1-diphosphate => L-glutamate(1-) + Diphosphate + 5-Phospho-beta-D-ribosylamine in the cytosol. Glutamine Phosphoribosyldiphosphate Amidotransferase (EC 2.4.2.14), encoded by g.31510.CDS.1506 or g.31510.CDS.2578.
- ATP + Glycine + 5-Phospho-beta-D-ribosylamine => ADP + N1-(5-Phospho-D-ribosyl)glycinamide + H+ + phosphate in the cytosol. phosphoribosylglycinamide synthetase, encoded by g.31510.CDS.1778.
- 10-Formyltetrahydrofolate + N1-(5-Phospho-D-ribosyl)glycinamide => N2-Formyl-N1-(5-phospho-D-ribosyl)glycinamide + H+ + 5,6,7,8-Tetrahydrofolate in the cytosol. phosphoribosylglycinamide formyltransferase, irreversible, encoded by g.31510.CDS.1205 or g.31510.CDS.1205.
- ATP + N2-Formyl-N1-(5-phospho-D-ribosyl)glycinamide + L-glutamine + H2O => ADP + 2-(Formamido)-N1-(5-phospho-D-ribosyl)acetamidine + L-glutamate(1-) + H+ + phosphate in the cytosol. Phosphoribosylformylglycinamidine Synthase (EC 6.3.5.3), encoded by g.31510.CDS.3978 and unknown gene and g.31510.CDS.3978.
- ATP + 2-(Formamido)-N1-(5-phospho-D-ribosyl)acetamidine => ADP + 5-amino-1-(5-phospho-D-ribosyl)imidazole + 2 H+ + phosphate in the cytosol. phosphoribosylaminoimidazole synthase (EC 6.3.3.1), encoded by g.31510.CDS.1071 or g.31510.CDS.1071.
- 5-amino-1-(5-phospho-D-ribosyl)imidazole + ATP + Bicarbonate => 5-amino-1-(5-phospho-D-ribosyl)imidazole-4-carboxylate + ADP + H+ + phosphate in the cytosol. Phosphoribosylaminoimidazole carboxylase, encoded by g.31510.CDS.160 and g.31510.CDS.9.
- 5-amino-1-(5-phospho-D-ribosyl)imidazole-4-carboxylate + L-aspartate(1-) + ATP => (S)-2-[5-Amino-1-(5-phospho-D-ribosyl)imidazole-4-carboxamido]succinate + ADP + H+ + phosphate in the cytosol. phosphoribosylaminoimidazolesuccinocarboxamide synthase (EC 6.3.2.6), encoded by g.31510.CDS.975 or g.31510.CDS.1071.
- ATP + Formate + N1-(5-Phospho-D-ribosyl)glycinamide => ADP + N2-Formyl-N1-(5-phospho-D-ribosyl)glycinamide + H+ + phosphate in the cytosol. GAR transformylase-T (EC 2.1.2, 2.1.2.-), encoded by g.31510.CDS.2639.
- ATP + Inosine => ADP + H+ + IMP in the cytosol. Insosine Kinase (EC 2.7.1.73), encoded by g.31510.CDS.287.